One subsystem of AGORA2 Cutibacterium acnes HL025PA1, a genome-scale metabolic model of Cutibacterium acnes HL025PA1, version 2.01: 52 reactions and 27 genes.

reaction | equation | compartment | EC | gene rule | PMID
dTDP-4-amino-4,6-dideoxy-D-glucose ammonia-lyase(dTDP-3-oxo-4,6-dideoxy-D-glucose-forming) | dTDP-4-amino-4,6-dideoxy-D-galactose ⇌ dTDP-3-oxo-4,6-dideoxy-D-glucose + Ammonium | cytosol | - | HMPREF9587_RS12710 | -
R07384 | CMP + 2 proton + Plasmenylethanolamine ⇌ 1-Alkenyl-2-acylglycerol + CDP-ethanolamine(1-) | cytosol | - | WP_002513927.1 or HMPREF9587_RS02400 | -
CDP-glycerol polyglycerophosphate glycerophosphotransferase | N-Acetyl-beta-D-mannosaminyl-1,4-N-acetyl-D- glucosaminyldiphosphoundecaprenol + 45 CDPglycerol ⇌ 45 CMP + 45 proton + Prenol-45n teichoic acid | cytosol | - | - | -
D-alanine-polyphosphoribitol ligase | 45 D-alanine + 45 ATP + Prenol-45n teichoic acid → 45 AMP + 45 Water + 45 Diphosphate + Prenol-45n teichoic acid-alanine substituted | cytosol | - | - | -
Teichoic acid D-alanine substituted export | Peptidoglycan polymer (n-1 subunits) + Prenol-45n teichoic acid-alanine substituted ⇌ glycerol teichoic acid (n=45), linked, D-ala substituted + Undecaprenyl phosphate | cytosol | - | - | -
UDP-N-acetylglucosamine:undecaprenylphosphate N-acetylglucosamine -1-phosphate transferase | UDP-N-acetyl-alpha-D-glucosamine(2-) + Undecaprenyl phosphate → UMP + Undecaprenyl diphospho N-acetyl-glucosamine | cytosol | 2.7.8.33 | HMPREF9587_RS04680 | -
Minor teichoic acid synthesis (n=30) | Water + 30 UDP-N-acetyl-D-galactosamine(2-) + 30 UDPglucose ⇌ minor teichoic acid (acetylgalactosamine glucose phosphate, n=30) + 30 UDP + 30 UMP | cytosol | - | - | -
phospho-N-acetylmuramoyl-pentapeptide-transferase (gamma-glutamate) | UDP-N-acetylmuramoyl-L-alanyl-gamma-D-glutamyl-L-lysyl-D-alanyl-D-alanine + Undecaprenyl phosphate → Undecaprenyl-diphospho-N-acetylmuramoyl-L-alanyl-gamma-D-glutamyl-L-lysyl-D-alanyl-D-alanine + UMP | cytosol | 2.7.8.13 | WP_002513927.1 or HMPREF9587_RS02400 | -
UDP-N-acetylglucosamine-N-acetylmuramyl-(pentapeptide)pyrophosphoryl-undecaprenol N-acetylglucosamine transferase | Undecaprenyl-diphospho-N-acetylmuramoyl-L-alanyl-gamma-D-glutamyl-L-lysyl-D-alanyl-D-alanine + UDP-N-acetyl-alpha-D-glucosamine(2-) → proton + Undecaprenyl-diphospho-N-acetylmuramoyl-(N-acetylglucosamine)-L-alanyl-gamma-D-glutamyl-L-lysyl-D-alanyl-D-alanine + UDP | cytosol | 2.4.1.227 | (WP_002537120.1 or HMPREF9587_RS02415) or WP_002515005.1 | -
glutamine synthetase (uaaGgla) | ATP + Ammonium + Undecaprenyl-diphospho-N-acetylmuramoyl-(N-acetylglucosamine)-L-alanyl-gamma-D-glutamyl-L-lysyl-D-alanyl-D-alanine → ADP + proton + hydrogenphosphate + Undecaprenyl-diphospho-N-acetylmuramoyl-(N-acetylglucosamine)-L-alanyl-D-isoglutaminyl-L-lysyl-D-alanyl-D-alanine | cytosol | 6.3.1.2 | HMPREF9587_RS01960 or HMPREF9587_RS01995 | -
phospho-N-acetylmuramoyl-pentapeptide-transferase (meso-2,6-diaminopimelate) | Undecaprenyl phosphate + UDP-N-acetylmuramoyl-L-alanyl-D-glutamyl-meso-2,6-diaminopimeloyl-D-alanyl-D-alanine → Undecaprenyl-diphospho-N-acetylmuramoyl-L-alanyl-D-glutamyl-meso-2,6-diaminopimeloyl-D-alanyl-D-alanine + UMP | cytosol | 2.7.8.13 | HMPREF9587_RS02400 or WP_002513927.1 | -
UDP-N-acetylglucosamine-N-acetylmuramyl-(pentapeptide)pyrophosphoryl-undecaprenol N-acetylglucosamine transferase | UDP-N-acetyl-alpha-D-glucosamine(2-) + Undecaprenyl-diphospho-N-acetylmuramoyl-L-alanyl-D-glutamyl-meso-2,6-diaminopimeloyl-D-alanyl-D-alanine → proton + Undecaprenyl-diphospho-N-acetylmuramoyl-(N-acetylglucosamine)-L-ala-D-glu-meso-2,6-diaminopimeloyl-D-ala-D-ala + UDP | cytosol | 2.4.1.227 | (WP_002537120.1 or HMPREF9587_RS02415) or WP_002515005.1 | -
glutamine synthetase (uaagmda) | ATP + Ammonium + Undecaprenyl-diphospho-N-acetylmuramoyl-(N-acetylglucosamine)-L-ala-D-glu-meso-2,6-diaminopimeloyl-D-ala-D-ala → ADP + proton + hydrogenphosphate + Undecaprenyl-diphospho-N-acetylmuramoyl-(N-acetylglucosamine)-L-alanyl-D-glutaminyl-meso-2,6-diaminopimeloyl-D-alanyl-D-alanine | cytosol | 6.3.1.2 | HMPREF9587_RS01995 or HMPREF9587_RS01960 | -
Peptidoglycan subunit synthesis | Peptidoglycan polymer (n-1 subunits) + proton + Undecaprenyl-diphospho-N-acetylmuramoyl-(N-acetylglucosamine)-L-ala-D-glu-meso-2,6-diaminopimeloyl-D-ala-D-ala → Peptidoglycan polymer (n subunits) + Carbon dioxide + Undecaprenyl diphosphate | cytosol | - | HMPREF9587_RS07775 or HMPREF9587_RS09180 | -
undecaprenyl-diphosphatase | Water + Undecaprenyl diphosphate → proton + hydrogenphosphate + Undecaprenyl phosphate | cytosol | 3.6.1.27 | HMPREF9587_RS07960 or WP_002516473.1 | -
Teichoic acid glucose substituted export | Peptidoglycan polymer (n-1 subunits) + Prenol-45n teichoic acid-glucose substituted ⇌ glycerol teichoic acid (n=45), linked, glucose substituted + Undecaprenyl phosphate | cytosol | - | - | -
Teichoic acid unsubstituted export | Peptidoglycan polymer (n-1 subunits) + Prenol-45n teichoic acid ⇌ glycerol teichoic acid (n=45), linked, unsubstituted + Undecaprenyl phosphate | cytosol | - | - | -
Polyglycerol-phosphate alpha-glucosyltransferase | Prenol-45n teichoic acid + 45 UDPglucose ⇌ 45 proton + Prenol-45n teichoic acid-glucose substituted + 45 UDP | cytosol | - | - | -
Ethanolamine ammonia-lyase | Ethanolamine → Acetaldehyde + Ammonium | cytosol | 4.3.1.7 | WP_002514433.1 or HMPREF9587_RS07110 | -
glucosamine-1-phosphate N-acetyltransferase | Acetyl-CoA + D-Glucosamine 1-phosphate → N-Acetyl-D-glucosamine 1-phosphate + Coenzyme A + proton | cytosol | 2.3.1.157 | 765089.3.1780_5_4.peg or 765089.3.22_5_4.peg | -
glutamine synthetase (uaaAgld) | ATP + Ammonium + Undecaprenyl-diphospho-N-acetylmuramoyl-(N-acetylglucosamine)-L-alanyl-D-glutamyl-L-lysyl-D-alanyl-D-alanine → ADP + proton + hydrogenphosphate + Undecaprenyl-diphospho-N-acetylmuramoyl-(N-acetylglucosamine)-L-alanyl-D-glutaminyl-L-lysyl-D-alanyl-D-alanine | cytosol | 6.3.1.2 | HMPREF9587_RS01995 or HMPREF9587_RS01960 | -
isoheptadecanoyl-UDP-glucosyltransferase (monoglucosyl) | 1,2-Diisoheptadecanoyl-sn-glycerol + UDPglucose ⇌ proton + Monoglucosyl-1,2 diisoheptadecanoylglycerol + UDP | cytosol | - | - | -
isoheptadecanoyl-UDP-glucosyltransferase (diglucosyl) | Monoglucosyl-1,2 diisoheptadecanoylglycerol + UDPglucose ⇌ Diglucosyl-1,2 diisoheptadecanoylglycerol + proton + UDP | cytosol | - | - | -
isoheptadecanoyl-lipoteichoic acid synthesis (n=24), linked, unsubstituted | 24 CDPglycerol + Diglucosyl-1,2 diisoheptadecanoylglycerol ⇌ 24 CMP + 24 proton + Isoheptadecanoyllipoteichoic acid (n=24), linked, unsubstituted | cytosol | 2.7.8.12 | - | -
Isoheptadecanoyl-lipoteichoic acid synthesis n=24 linked glucose substituted | Isoheptadecanoyllipoteichoic acid (n=24), linked, unsubstituted + 24 UDPglucose ⇌ 24 proton + Isoheptadecanoyllipoteichoic acid (n=24), linked, glucose substituted + 24 UDP | cytosol | - | - | -
Isoheptadecanoyl-lipoteichoic acid synthesis n=24 unlinked D-alanine substituted | 24 D-alanine + 24 ATP + Isoheptadecanoyllipoteichoic acid (n=24), linked, unsubstituted → 24 AMP + 24 Water + Isoheptadecanoyllipoteichoic acid (n=24), linked, D-alanine substituted + 24 Diphosphate | cytosol | - | - | -
isoheptadecanoyl-lipoteichoic acid synthesis (n=24), linked, N-acetylglucosamine substituted | Isoheptadecanoyllipoteichoic acid (n=24), linked, unsubstituted + 24 UDP-N-acetyl-alpha-D-glucosamine(2-) ⇌ 24 proton + Isoheptadecanoyllipoteichoic acid (n=24), linked, N-acetyl-D-glucosamine + 24 UDP | cytosol | 2.7.8.- | HMPREF9587_RS04680 | -
phosphoglucosamine mutase | D-Glucosamine 1-phosphate ⇌ D-Glucosamine 6-phosphate | cytosol | 5.4.2.10 | 765089.3.2370_3.peg | -
Stearoyl-UDP-glucosyltransferase monoglucosyl | 1,2-Diacyl-sn-glycerol (dioctadecanoyl, n-C18:0) + UDPglucose → proton + Monoglucosyl-1,2 distearoylglycerol + UDP | cytosol | - | - | -
Stearoyl-UDP-glucosyltransferase diglucosyl | Monoglucosyl-1,2 distearoylglycerol + UDPglucose → Diglucosyl-1,2 distearoylglycerol + proton + UDP | cytosol | - | - | -
stearoyl-lipoteichoic acid synthesis (n=24), linked, unsubstituted | 24 CDPglycerol + Diglucosyl-1,2 distearoylglycerol ⇌ 24 CMP + 24 proton + Stearoyllipoteichoic acid (n=24), linked, unsubstituted | cytosol | 2.7.8.12 | - | -
Stearoyl-lipoteichoic acsd synthesis n=24 linked glucose substituted | Stearoyllipoteichoic acid (n=24), linked, unsubstituted + 24 UDPglucose ⇌ 24 proton + Stearoyllipoteichoic acid (n=24), linked, glucose substituted + 24 UDP | cytosol | - | - | -
Stearoyl-lipoteichoic acid synthesis n=24 unlinked D-alanine substituted | 24 D-alanine + 24 ATP + Stearoyllipoteichoic acid (n=24), linked, unsubstituted → 24 AMP + 24 Water + 24 Diphosphate + Stearoyllipoteichoic acid (n=24), linked, D-alanine substituted | cytosol | - | - | -
stearoyl-lipoteichoic acid synthesis (n=24), linked, N-acetylglucosamine substituted | Stearoyllipoteichoic acid (n=24), linked, unsubstituted + 24 UDP-N-acetyl-alpha-D-glucosamine(2-) ⇌ 24 proton + Stearoyllipoteichoic acid (n=24), linked, N-acetyl-D-glucosamine + 24 UDP | cytosol | 2.7.8.- | HMPREF9587_RS04680 | -
anteisoheptadecanoyl-lipoteichoic acid synthesis (n=24), linked, unsubstituted | 24 CDPglycerol + Diglucosyl-1,2 dianteisoheptadecanoylglycerol ⇌ Anteisoheptadecanoyllipoteichoic acid (n=24), linked, unsubstituted + 24 CMP + 24 proton | cytosol | 2.7.8.12 | - | -
Anteisoheptadecanoyl-lipoteichoic acid synthesis n=24 linked glucose substituted | Anteisoheptadecanoyllipoteichoic acid (n=24), linked, unsubstituted + 24 UDPglucose ⇌ Anteisoheptadecanoyllipoteichoic acid (n=24), linked, glucose substituted + 24 proton + 24 UDP | cytosol | - | - | -
Anteisoheptadecanoyl-lipoteichoic acid synthesis n=24 unlinked D-alanine substituted | Anteisoheptadecanoyllipoteichoic acid (n=24), linked, unsubstituted + 24 D-alanine + 24 ATP → Anteisoheptadecanoyllipoteichoic acid (n=24), linked, D-alanine substituted + 24 AMP + 24 Water + 24 Diphosphate | cytosol | - | - | -
anteisoheptadecanoyl-lipoteichoic acid synthesis (n=24), linked, N-acetylglucosamine substituted | Anteisoheptadecanoyllipoteichoic acid (n=24), linked, unsubstituted + 24 UDP-N-acetyl-alpha-D-glucosamine(2-) ⇌ Anteisoheptadecanoyllipoteichoic acid (n=24), linked, N-acetyl-D-glucosamine + 24 proton + 24 UDP | cytosol | 2.7.8.- | HMPREF9587_RS04680 | -
myristoyl-lipoteichoic acid synthesis (n=24), linked, N-acetylglucosamine substituted | Myristoyllipoteichoic acid (n=24), linked, unsubstituted + 24 UDP-N-acetyl-alpha-D-glucosamine(2-) ⇌ 24 proton + Myristoyllipoteichoic acid (n=24), linked, N-acetyl-D-glucosamine + 24 UDP | cytosol | 2.7.8.- | HMPREF9587_RS04680 | -
palmitoyl-lipoteichoic acid synthesis (n=24), linked, N-acetylglucosamine substituted | Palmitoyllipoteichoic acid (n=24), linked, unsubstituted + 24 UDP-N-acetyl-alpha-D-glucosamine(2-) ⇌ 24 proton + Palmitoyllipoteichoic acid (n=24), linked, N-acetyl-D-glucosamine + 24 UDP | cytosol | 2.7.8.- | HMPREF9587_RS04680 | -
anteisopentadecanoyl-lipoteichoic acid synthesis (n=24), linked, N-acetylglucosamine substituted | Anteisopentadecanoyllipoteichoic acid (n=24), linked, unsubstituted + 24 UDP-N-acetyl-alpha-D-glucosamine(2-) ⇌ Anteisopentadecanoyllipoteichoic acid (n=24), linked, N-acetyl-D-glucosamine + 24 proton + 24 UDP | cytosol | 2.7.8.- | HMPREF9587_RS04680 | -
isotetradecanoyl-lipoteichoic acid synthesis (n=24), linked, N-acetylglucosamine substituted | Isotetradecanoyllipoteichoic acid (n=24), linked, unsubstituted + 24 UDP-N-acetyl-alpha-D-glucosamine(2-) ⇌ 24 proton + Isotetradecanoyllipoteichoic acid (n=24), linked, N-acetyl-D-glucosamine + 24 UDP | cytosol | 2.7.8.- | HMPREF9587_RS04680 | -
isopentadecanoyl-lipoteichoic acid synthesis (n=24), linked, N-acetylglucosamine substituted | Isopentadecanoyllipoteichoic acid (n=24), linked, unsubstituted + 24 UDP-N-acetyl-alpha-D-glucosamine(2-) ⇌ 24 proton + Isopentadecanoyllipoteichoic acid (n=24), linked, N-acetyl-D-glucosamine + 24 UDP | cytosol | 2.7.8.- | HMPREF9587_RS04680 | -
isohexadecanoyl-lipoteichoic acid synthesis (n=24), linked, N-acetylglucosamine substituted | Isohexadecanoyllipoteichoic acid (n=24), linked, unsubstituted + 24 UDP-N-acetyl-alpha-D-glucosamine(2-) ⇌ 24 proton + Isohexadecanoyllipoteichoic acid (n=24), linked, N-acetyl-D-glucosamine + 24 UDP | cytosol | 2.7.8.- | HMPREF9587_RS04680 | -
UDP-N-acetylenolpyruvoylglucosamine reductase | proton + Nicotinamide adenine dinucleotide phosphate - reduced + UDP-N-acetyl-3-O-(1-carboxyvinyl)-D-glucosamine → Nicotinamide adenine dinucleotide phosphate + UDP-N-acetylmuramate | cytosol | 1.1.1.158 | HMPREF9587_RS00075 or WP_002516000.1 | -
UDP-N-acetylmuramoyl-L-alanine synthetase | L-alanine + ATP + UDP-N-acetylmuramate → ADP + proton + hydrogenphosphate + UDP-N-acetylmuramoyl-L-alanine | cytosol | 6.3.2.8 | HMPREF9587_RS02420 or WP_002515672.1 | -
UDP-N-acetylmuramoyl-L-alanyl-D-glutamate synthetase | ATP + D-Glutamate + UDP-N-acetylmuramoyl-L-alanine → ADP + proton + hydrogenphosphate + UDP-N-acetylmuramoyl-L-alanyl-D-glutamate | cytosol | 6.3.2.9 | HMPREF9587_RS02405 | -
UDP-N-acetylmuramoyl-L-alanyl-D-glutamate:L-lysine ligase | ATP + L-lysine + UDP-N-acetylmuramoyl-L-alanyl-D-glutamate ⇌ ADP + proton + hydrogenphosphate + UDP-N-acetylmuramoyl-L-alanyl-alpha-D-glutamyl-L-lysine | cytosol | - | WP_002517401.1 or HMPREF9587_RS10875 | -
UDP-N-acetylmuramoyl-L-alanyl-D-glutamyl-meso-2,6-diaminopimelate synthetase | meso-2,6-Diaminoheptanedioate + ATP + UDP-N-acetylmuramoyl-L-alanyl-D-glutamate → ADP + proton + hydrogenphosphate + UDP-N-acetylmuramoyl-L-alanyl-D-gamma-glutamyl-meso-2,6-diaminopimelate | cytosol | 6.3.2.13 | HMPREF9587_RS02390 | -
UDP-N-acetylmuramoyl-L-alanyl-D-glutamyl-meso-2,6-diaminopimeloyl-D-alanyl-D-alanine synthetase | D-Alanyl-D-alanine + ATP + UDP-N-acetylmuramoyl-L-alanyl-D-gamma-glutamyl-meso-2,6-diaminopimelate → ADP + proton + hydrogenphosphate + UDP-N-acetylmuramoyl-L-alanyl-D-glutamyl-meso-2,6-diaminopimeloyl-D-alanyl-D-alanine | cytosol | 6.3.2.15 | - | -
Undecaprenyl diphosphate synthase | Farnesyl diphosphate + 8 Isopentenyl diphosphate → 8 Diphosphate + Undecaprenyl diphosphate | cytosol | 2.5.1.31 | - | -
URFGTT | 2-Octaprenyl-6-methoxy-1,4-benzoquinone + S-Adenosyl-L-methionine → 2-Octaprenyl-3-methyl-6-methoxy-1,4-benzoquinone + S-Adenosyl-L-homocysteine + proton | cytosol | 2.1.1.- | 765089.3.965_13.peg | -

Subsystem: Cell wall biosynthesis